# Cardiolipin Biosynthesis CL(a-13:0/i-21:0/i-24:0/i-22:0)[rac] (SMP0483713)

Organism: Homo sapiens
Category: Metabolite Pathway / Metabolic

## Reactions among these elements
1. Dihydroxyacetone phosphate + NADH => Glycerol 3-phosphate + NAD; enzyme: Glycerol-3-phosphate dehydrogenase [NAD(+)], cytoplasmic (GPD1)
2. Anteisotridecanoyl-CoA + Glycerol 3-phosphate => Coenzyme A + LysoPA(a-13:0/0:0); enzyme: Glycerol-3-phosphate acyltransferase (GPAM)
3. LysoPA(a-13:0/0:0) + Isoheneicosanoyl-CoA => PA(a-13:0/i-21:0) + Coenzyme A; enzyme: 1-Acyl-sn-glycerol-3-phosphate acyltransferase epsilon (AGPAT5)
4. Cytidine triphosphate + PA(a-13:0/i-21:0) => Pyrophosphate + CDP-DG(a-13:0/i-21:0); enzyme: Phosphatidate cytidylyltransferase 2 (CDS2)
5. CDP-DG(a-13:0/i-21:0) + Glycerol 3-phosphate => PGP(a-13:0/i-21:0) + Cytidine monophosphate; enzyme: CDP-diacylglycerol--glycerol-3-phosphate 3-phosphatidyltransferase, mitochondrial (PGS1)

## Proteins
Glycerol-3-phosphate dehydrogenase [NAD(+)], cytoplasmic (GPD1, P21695); 1-Acyl-sn-glycerol-3-phosphate acyltransferase epsilon (AGPAT5, Q9NUQ2); Phosphatidate cytidylyltransferase 2 (CDS2, O95674); CDP-diacylglycerol--glycerol-3-phosphate 3-phosphatidyltransferase, mitochondrial (PGS1, Q32NB8); Phosphatidylglycerophosphatase and protein-tyrosine phosphatase 1 (PTPMT1, Q8WUK0); Cardiolipin synthase (CRLS1, Q9UJA2); Glycerol-3-phosphate acyltransferase

## Genes in the diagram
GPAM

## Metabolites
Anteisotridecanoyl-CoA; CDP-DG(a-13:0/i-21:0); CDP-DG(i-24:0/i-22:0); Coenzyme A; Cytidine monophosphate; Cytidine triphosphate; Dihydroxyacetone phosphate; Glycerol 3-phosphate; Hydrogen Ion; Isoheneicosanoyl-CoA; LysoPA(a-13:0/0:0); NAD; NADH; PA(a-13:0/i-21:0); PG(16:0/16:0); PGP(a-13:0/i-21:0); Phosphate; Pyrophosphate; Water

## Description
Cardiolipin (CL) is an important component of the inner mitochondrial membrane where it constitutes about 20% of the total lipid composition. It is essential for the optimal function of numerous enzymes that are involved in mitochondrial energy metabolism (Wikipedia). Cardiolipin biosynthesis occurs mainly in the mitochondria, but there also exists an alternative synthesis route for CDP-diacylglycerol that takes place in the endoplasmic reticulum. This second route may supplement this pathway. All membrane-localized enzymes are coloured dark green in the image. First, dihydroxyacetone phosphate (or glycerone phosphate) from glycolysis is used by the cytosolic enzyme glycerol-3-phosphate dehydrogenase [NAD(+)] to synthesize sn-glycerol 3-phosphate. Second, the mitochondrial outer membrane enzyme glycerol-3-phosphate acyltransferase esterifies an acyl-group to the sn-1 position of sn-glycerol 3-phosphate to form 1-acyl-sn-glycerol 3-phosphate (lysophosphatidic acid or LPA). Third, the enzyme 1-acyl-sn-glycerol-3-phosphate acyltransferase converts LPA into phosphatidic acid (PA or 1,2-diacyl-sn-glycerol 3-phosphate) by esterifying an acyl-group to the sn-2 position of the glycerol backbone. PA is then transferred to the inner mitochondrial membrane to continue cardiolipin synthesis. Fourth, magnesium-dependent phosphatidate cytidylyltransferase catalyzes the conversion of PA into CDP-diacylglycerol. Fifth, CDP-diacylglycerol--glycerol-3-phosphate 3-phosphatidyltransferase synthesizes phosphatidylglycerophosphate (PGP). Sixth, phosphatidylglycerophosphatase and protein-tyrosine phosphatase dephosphorylates PGP to form phosphatidylglycerol (PG). Last, cardiolipin synthase catalyzes the synthesis of cardiolipin by transferring a phosphatidyl group from a second CDP-diacylglycerol to PG. It requires a divalent metal cation cofactor.

## References
PMID 16678169, PMID 21173190, PMID 22409430, PMID 18238778, PMID 24549054, PMID 7772607, PMID 14702039, PMID 17974005